Ubiquinone and other terpenoid-quinone biosynthesis in Anaerostipes hadrus 1 (metagenomic species pangenome msp_0107)
Subsystem of Gut microbiome atlas model msp_0107, a genome-scale metabolic model of Anaerostipes hadrus 1 (metagenomic species pangenome msp_0107). It holds 8 reactions.
The model file names no subsystems; reactions are grouped by the subsystem or pathway that their identifiers have in BiGG, VMH, KEGG or MetaCyc, so a group may be only a fragment of its pathway.

1. L-Tyrosine:2-oxoglutarate aminotransferase (rxn00527), EC 2.6.1.1, 2.6.1.1, 2.6.1.9, 2.6.1.5, 2.6.1.57, 2.6.1.9
   2-Oxoglutarate + L-Tyrosine ⇌ L-Glutamate + p-hydroxyphenylpyruvate  (cytosol)

2. Octaprenyl-hydroxybenzoate decarboxylase (rxn03393), EC 4.1.1.-
   H+ + 3-Octaprenyl-4-hydroxybenzoate → CO2 + 2-Octaprenylphenol  (cytosol)

3. rxn03397, EC 2.1.1.-
   S-Adenosyl-L-methionine + 2-Octaprenyl-6-methoxy-1,4-benzoquinone → S-Adenosyl-homocysteine + H+ + 2-Octaprenyl-3-methyl-6-methoxy-1,4-benzoquinone  (cytosol)

4. rxn04673, EC 2.5.1.-
   1-4-Dihydroxy-2-naphthoate + Phytyl diphosphate → CO2 + PPi + H+ + Demethylphylloquinone  (cytosol)

5. rxn04674, EC 2.1.1.-
   S-Adenosyl-L-methionine + Demethylphylloquinone → S-Adenosyl-homocysteine + H+ + Vitamin K1  (cytosol)

6. s-adenosylmethione:2-demethylmenaquinol methyltransferase (rxn06831), EC 2.1.1.-
   S-Adenosyl-L-methionine + H+ + 2dmmq7 → S-Adenosyl-homocysteine + mql7  (cytosol)

7. rxn11642, EC 4.1.1.-
   CO2 + 2-Polyprenylphenol ⇌ H+ + 4-Hydroxy-3-polyprenylbenzoate  (cytosol)

8. 2-succinyl-5-enolpyruvyl-6-hydroxy-3-cyclohexene-1-carboxylate (rxn11702), EC 2.2.1.9
   2-Oxoglutarate + H+ + Isochorismate → CO2 + 2-Succinyl-5-enolpyruvyl-6-hydroxy-3-cyclohexene-1-carboxylate  (cytosol)